One subsystem of SRR9275060.asm1 (Gibbons-Lab/2021_microbiome_course_data), a genome-scale metabolic model of an organism or community that the file does not name: 16 reactions and 24 genes.
The model file names no subsystems; reactions are grouped by the subsystem or pathway that their identifiers have in BiGG, VMH, KEGG or MetaCyc, so a group may be only a fragment of its pathway.

1. 3-sulfino-alanine transaminase (irreversible), EC 2.6.1.1
   3-Sulfino-L-alanine + 2-Oxoglutarate + H+ ⇌ 3-Sulfinopyruvate + L-Glutamate  (cytosol)
   Genes: k141_0_49 or k141_143_21

2. Alanyl aminopeptidase (cys-gly), EC 3.4.11.1, 3.4.11.2, 3.4.11.23, 3.4.13.-, 3.4.13.18
   Cys Gly + H2O → L-Cysteine + Glycine  (cytosol)
   Genes: k141_111_78 or k141_180_45 or k141_56_91 or k141_93_32 or (k141_147_8 and k141_24_49)

3. Cysteine Desulfhydrase, EC 4.4.1.1, 4.4.1.28, 4.4.1.8
   L-Cysteine + H2O → Hydrogen sulfide + Ammonium + Pyruvate  (cytosol)
   Genes: k141_0_53 or k141_186_19 or k141_25_30

4. Cysteine synthase, EC 2.5.1.47, 2.5.1.65
   O-Acetyl-L-serine + Hydrogen sulfide → Acetate + L-Cysteine + H+  (cytosol)
   Genes: k141_176_41 or k141_186_19

5. Cysteine transaminase, EC 2.6.1.1, 2.6.1.3
   2-Oxoglutarate + L-Cysteine → L-Glutamate + Mercaptopyruvate  (cytosol)
   Genes: k141_0_49 or k141_110_21 or k141_143_21

6. Cysteine synthase, EC 2.5.1.47, 2.5.1.65
   O-Acetyl-L-serine + Hydrogen sulfide → Acetate + L-Cysteine + H+  (cytosol)
   Genes: k141_176_41

7. ASPA2
   3-Sulfino-L-alanine + 2-Oxoglutarate + H+ → 3-Sulfinopyruvate + L-Glutamate  (cytosol)
   Genes: k141_110_21

8. Sulfate adenyltransferase, EC 2.7.7.4
   ATP + GTP + H2O + Sulfate → Adenosine 5'-phosphosulfate + GDP + Phosphate + Diphosphate  (cytosol)
   Genes: k141_176_29 and k141_176_30

9. Adenylyl-sulfate kinase, EC 2.7.1.25
   Adenosine 5'-phosphosulfate + ATP → ADP + H+ + 3'-Phosphoadenylyl sulfate  (cytosol)
   Genes: k141_176_28 or k141_176_30 or (k141_176_29 and k141_176_30)

10. Phosphoadenylyl-sulfate reductase (thioredoxin), EC 1.8.4.8
   3'-Phosphoadenylyl sulfate + Reduced thioredoxin → 2 H+ + Adenosine 3',5'-bisphosphate + Sulfite + Oxidized thioredoxin  (cytosol)
   Genes: k141_111_118 or k141_93_29 or k141_96_88

11. 3',5'-bisphosphate nucleotidase, EC 3.1.3.7, 3.1.3.97
   H2O + Adenosine 3',5'-bisphosphate → AMP + Phosphate  (cytosol)
   Genes: k141_176_26

12. Sulfite reductase (NADPH2), EC 1.8.1.2
   5 H+ + 3 NADPH + Sulfite → 3 H2O + Hydrogen sulfide + 3 NADP+  (cytosol)
   Genes: k141_147_66 or k141_65_54

13. Serine O-acetyltransferase, EC 2.3.1.30
   Acetyl-CoA + L-Serine ⇌ O-Acetyl-L-serine + CoA  (cytosol)
   Genes: k141_33_60 or k141_99_205

14. Cysteine synthase  Thiosulfate, EC 2.5.1.47, 2.5.1.49, 4.2.99.8
   O-Acetyl-L-serine + Reduced thioredoxin + Thiosulfate → Acetate + L-Cysteine + H+ + Sulfite + Oxidized thioredoxin  (cytosol)
   Genes: k141_176_41 or k141_186_19

15. O-acetyl-L-serine sulfhydrylase, EC 2.5.1.47
   O-Acetyl-L-serine + Thiosulfate → Acetate + S-Sulfo-L-cysteine  (cytosol)
   Genes: k141_176_41

16. S-sulfo-L-cysteine sulfite lyase
   2 Reduced glutathione + S-Sulfo-L-cysteine → L-Cysteine + Oxidized glutathione + H+ + Sulfite  (cytosol)

Genes: k141_0_49, k141_143_21, k141_176_28, k141_176_30, k141_176_29, k141_176_41, k141_186_19, k141_111_78, k141_180_45, k141_56_91, k141_93_32, k141_147_8, k141_24_49, k141_110_21, k141_176_26, k141_0_53, k141_25_30, k141_111_118, k141_93_29, k141_96_88, k141_33_60, k141_99_205, k141_147_66, k141_65_54

Subsystem: Cysteine Metabolism